# RNA degradation - Listeria monocytogenes J0161
KEGG pathway lmj03018
Organism: Listeria monocytogenes J0161 (Prokaryotes > Bacteria > Bacilli > Listeria)
Derived from the reference map by orthology, which does not show that the pathway is active here.
Class: Genetic Information Processing > Folding, sorting and degradation

[Genes]
- LMOG_02409: phosphopyruvate hydratase [K01689; EC 4.2.1.11]
- LMOG_00378: polyribonucleotide nucleotidyltransferase [K00962; EC 2.7.7.8]
- LMOG_02416: ribonuclease R [K12573; EC 3.1.13.1]
- LMOG_00476: ATP-dependent RNA helicase [K05592; EC 5.6.2.7]
- LMOG_00865: ATP-dependent RNA helicase DeaD [K05592; EC 5.6.2.7]
- LMOG_01297: recS [K03654; EC 5.6.2.4]
- LMOG_01737: ATP-dependent DNA helicase RecQ [K03654; EC 5.6.2.4]
- LMOG_02307: transcription termination factor Rho [K03628]
- LMOG_00302: hypothetical protein [K18682; EC 3.1.-.-]
- LMOG_00267: Zn-dependent hydrolase [K12574; EC 3.1.-.-]
- LMOG_00695: Zn-dependent hydrolase [K12574; EC 3.1.-.-]
- LMOG_00124: 6-phosphofructokinase [K00850; EC 2.7.1.11]
- LMOG_00226: chaperone DnaK [K04043]
- LMOG_01159: chaperonin GroL [K04077; EC 5.6.1.7]
- LMOG_00418: host factor Hfq family protein [K03666]
